Biosynthesis of secondary metabolites - Rhodanobacter denitrificans (part 1 of 3)
KEGG pathway rhd01110
Organism: Rhodanobacter denitrificans (Prokaryotes > Bacteria > other Gammaproteobacteria > Rhodanobacter)
The steps and any description are KEGG's general ones. This genome's genes are matched to them by orthology.
Class: Pathway map

Heme biosynthesis, plants and bacteria, glutamate => heme (module M00121, complete in this genome):
(1) L-Glutamate <=> L-Glutamyl-tRNA(Glu). tRNA(Glu) + L-Glutamate + ATP <=> L-Glutamyl-tRNA(Glu) + Diphosphate + AMP (R05578, EC 6.1.1.17). Catalysed by glutamyl-tRNA synthetase: R2APBS1_1356.
(2) L-Glutamyl-tRNA(Glu) <=> (S)-4-Amino-5-oxopentanoate. L-Glutamyl-tRNA(Glu) + NADPH + H+ <=> (S)-4-Amino-5-oxopentanoate + tRNA(Glu) + NADP+ (R04109, EC 1.2.1.70). Catalysed by glutamyl-tRNA reductase: R2APBS1_0949.
(3) (S)-4-Amino-5-oxopentanoate <=> 5-Aminolevulinate. 5-Aminolevulinate <=> (S)-4-Amino-5-oxopentanoate (R02272, EC 5.4.3.8). Catalysed by glutamate-1-semialdehyde 2,1-aminomutase: R2APBS1_0384.
(4) 5-Aminolevulinate <=> Porphobilinogen. 2 5-Aminolevulinate <=> Porphobilinogen + 2 H2O (R00036, EC 4.2.1.24). Catalysed by porphobilinogen synthase: R2APBS1_3540.
(5) Porphobilinogen <=> Hydroxymethylbilane. 4 Porphobilinogen + H2O <=> Hydroxymethylbilane + 4 Ammonia (R00084, EC 2.5.1.61). Catalysed by hydroxymethylbilane synthase: R2APBS1_3913.
(6) Hydroxymethylbilane <=> Uroporphyrinogen III. Hydroxymethylbilane <=> Uroporphyrinogen III + H2O (R03165, EC 4.2.1.75). Catalysed by uroporphyrinogen-III synthase: R2APBS1_0326.
(7) Uroporphyrinogen III <=> Coproporphyrinogen III. Uroporphyrinogen III <=> Coproporphyrinogen III + 4 CO2 (R03197, EC 4.1.1.37). Catalysed by uroporphyrinogen decarboxylase: R2APBS1_0835.
(8) Coproporphyrinogen III <=> Protoporphyrinogen IX. Coproporphyrinogen III + Oxygen <=> Protoporphyrinogen IX + 2 CO2 + 2 H2O (R03220, EC 1.3.3.3). Catalysed by coproporphyrinogen III oxidase: R2APBS1_3755. Alternatively: Coproporphyrinogen III + 2 S-Adenosyl-L-methionine <=> Protoporphyrinogen IX + 2 CO2 + 2 L-Methionine + 2 5'-Deoxyadenosine (R06895, EC 1.3.98.3). Catalysed by oxygen-independent coproporphyrinogen III oxidase: R2APBS1_0539.
(9) Protoporphyrinogen IX => Protoporphyrin. Protoporphyrinogen IX + 3 Oxygen <=> Protoporphyrin + 3 Hydrogen peroxide (R03222, EC 1.3.3.4). Catalysed by protoporphyrinogen/coproporphyrinogen III oxidase: R2APBS1_2525. Alternatively: Protoporphyrinogen IX + 3 Acceptor <=> Protoporphyrin + 3 Reduced acceptor (R12605, EC 1.3.99.-). Catalysed by protoporphyrinogen IX oxidase: R2APBS1_1045.
(10) Protoporphyrin <=> Heme. Protoporphyrin + Fe2+ <=> Heme + 2 H+ (R00310, EC 4.98.1.1). Catalysed by protoporphyrin/coproporphyrin ferrochelatase: R2APBS1_2524, R2APBS1_3508.

Valine/isoleucine biosynthesis, pyruvate => valine / 2-oxobutanoate => isoleucine (module M00019, complete in this genome):
(1) Pyruvate <=> (S)-2-Acetolactate. (S)-2-Acetolactate + CO2 <=> 2 Pyruvate (R00226, EC 2.2.1.6). Catalysed by acetolactate synthase I/II/III large subunit: R2APBS1_3658; acetolactate synthase I/III small subunit: R2APBS1_3659.
(2) (S)-2-Acetolactate <=> 3-Hydroxy-3-methyl-2-oxobutanoic acid (R05071, EC 1.1.1.86). Catalysed by ketol-acid reductoisomerase: R2APBS1_3657.
(3) 3-Hydroxy-3-methyl-2-oxobutanoic acid <=> (R)-2,3-Dihydroxy-3-methylbutanoate. (R)-2,3-Dihydroxy-3-methylbutanoate + NADP+ <=> 3-Hydroxy-3-methyl-2-oxobutanoic acid + NADPH + H+ (R04440, EC 1.1.1.86). Catalysed by ketol-acid reductoisomerase: R2APBS1_3657.
Alternative to steps 2-3: (S)-2-Acetolactate => (R)-2,3-Dihydroxy-3-methylbutanoate. (R)-2,3-Dihydroxy-3-methylbutanoate + NADP+ <=> (S)-2-Acetolactate + NADPH + H+ (R04439, EC 1.1.1.86). Catalysed by ketol-acid reductoisomerase: R2APBS1_3657.
(4) (R)-2,3-Dihydroxy-3-methylbutanoate <=> 3-Methyl-2-oxobutanoic acid. (R)-2,3-Dihydroxy-3-methylbutanoate <=> 3-Methyl-2-oxobutanoic acid + H2O (R04441, EC 4.2.1.9). Catalysed by dihydroxy-acid dehydratase: R2APBS1_3656.
(5) 3-Methyl-2-oxobutanoic acid <=> L-Valine. L-Valine + 2-Oxoglutarate <=> 3-Methyl-2-oxobutanoic acid + L-Glutamate (R01214, EC 2.6.1.42). Catalysed by branched-chain amino acid aminotransferase: R2APBS1_3305, R2APBS1_3652.
(6) New starting compound: 2-Oxobutanoate <=> (S)-2-Aceto-2-hydroxybutanoate. Pyruvate + 2-Oxobutanoate <=> (S)-2-Aceto-2-hydroxybutanoate + CO2 (R08648, EC 2.2.1.6). Catalysed by acetolactate synthase I/II/III large subunit: R2APBS1_3658; acetolactate synthase I/III small subunit: R2APBS1_3659.
(7) (S)-2-Aceto-2-hydroxybutanoate <=> (R)-3-Hydroxy-3-methyl-2-oxopentanoate (R05069, EC 1.1.1.86). Catalysed by ketol-acid reductoisomerase: R2APBS1_3657.
(8) (R)-3-Hydroxy-3-methyl-2-oxopentanoate <=> (R)-2,3-Dihydroxy-3-methylpentanoate. (R)-2,3-Dihydroxy-3-methylpentanoate + NADP+ <=> (R)-3-Hydroxy-3-methyl-2-oxopentanoate + NADPH + H+ (R05068, EC 1.1.1.86). Catalysed by ketol-acid reductoisomerase: R2APBS1_3657.
(9) (R)-2,3-Dihydroxy-3-methylpentanoate <=> (S)-3-Methyl-2-oxopentanoic acid. (R)-2,3-Dihydroxy-3-methylpentanoate <=> (S)-3-Methyl-2-oxopentanoic acid + H2O (R05070, EC 4.2.1.9). Catalysed by dihydroxy-acid dehydratase: R2APBS1_3656.
(10) (S)-3-Methyl-2-oxopentanoic acid <=> L-Isoleucine. L-Isoleucine + 2-Oxoglutarate <=> (S)-3-Methyl-2-oxopentanoic acid + L-Glutamate (R02199, EC 2.6.1.42). Catalysed by branched-chain amino acid aminotransferase: R2APBS1_3305, R2APBS1_3652.

Histidine biosynthesis, PRPP => histidine (module M00026, complete in this genome):
(1) 5-Phospho-alpha-D-ribose 1-diphosphate <=> 1-(5-Phospho-D-ribosyl)-ATP. 1-(5-Phospho-D-ribosyl)-ATP + Diphosphate <=> ATP + 5-Phospho-alpha-D-ribose 1-diphosphate (R01071, EC 2.4.2.17). Catalysed by ATP phosphoribosyltransferase: R2APBS1_1364.
(2) 1-(5-Phospho-D-ribosyl)-ATP <=> Phosphoribosyl-AMP. 1-(5-Phospho-D-ribosyl)-ATP + H2O <=> Phosphoribosyl-AMP + Diphosphate (R04035, EC 3.6.1.31). Catalysed by phosphoribosyl-AMP cyclohydrolase / phosphoribosyl-ATP pyrophosphohydrolase: R2APBS1_1371.
(3) Phosphoribosyl-AMP <=> 5-(5-Phospho-D-ribosylaminoformimino)-1-(5-phosphoribosyl)-imidazole-4-carboxamide. Phosphoribosyl-AMP + H2O <=> 5-(5-Phospho-D-ribosylaminoformimino)-1-(5-phosphoribosyl)-imidazole-4-carboxamide (R04037, EC 3.5.4.19). Catalysed by phosphoribosyl-AMP cyclohydrolase / phosphoribosyl-ATP pyrophosphohydrolase: R2APBS1_1371.
(4) 5-(5-Phospho-D-ribosylaminoformimino)-1-(5-phosphoribosyl)-imidazole-4-carboxamide <=> N-(5'-Phospho-D-1'-ribulosylformimino)-5-amino-1-(5''-phospho-D-ribosyl)-4-imidazolecarboxamide (R04640, EC 5.3.1.16). Catalysed by phosphoribosylformimino-5-aminoimidazole carboxamide ribotide isomerase: R2APBS1_1369.
(5) N-(5'-Phospho-D-1'-ribulosylformimino)-5-amino-1-(5''-phospho-D-ribosyl)-4-imidazolecarboxamide <=> D-erythro-1-(Imidazol-4-yl)glycerol 3-phosphate. N-(5'-Phospho-D-1'-ribulosylformimino)-5-amino-1-(5''-phospho-D-ribosyl)-4-imidazolecarboxamide + L-Glutamine <=> D-erythro-1-(Imidazol-4-yl)glycerol 3-phosphate + 1-(5'-Phosphoribosyl)-5-amino-4-imidazolecarboxamide + L-Glutamate (R04558, EC 4.3.2.10). Catalysed by imidazole glycerol-phosphate synthase subunit HisF: R2APBS1_1370; imidazole glycerol-phosphate synthase subunit HisH: R2APBS1_1368.
(6) D-erythro-1-(Imidazol-4-yl)glycerol 3-phosphate <=> 3-(Imidazol-4-yl)-2-oxopropyl phosphate. D-erythro-1-(Imidazol-4-yl)glycerol 3-phosphate <=> 3-(Imidazol-4-yl)-2-oxopropyl phosphate + H2O (R03457, EC 4.2.1.19). Catalysed by imidazoleglycerol-phosphate dehydratase / histidinol-phosphatase: R2APBS1_1367.
(7) 3-(Imidazol-4-yl)-2-oxopropyl phosphate <=> L-Histidinol phosphate. L-Histidinol phosphate + 2-Oxoglutarate <=> 3-(Imidazol-4-yl)-2-oxopropyl phosphate + L-Glutamate (R03243, EC 2.6.1.9). Catalysed by histidinol-phosphate aminotransferase: R2APBS1_1366.
(8) L-Histidinol phosphate <=> L-Histidinol. L-Histidinol phosphate + H2O <=> L-Histidinol + Orthophosphate (R03013, EC 3.1.3.15). Catalysed by imidazoleglycerol-phosphate dehydratase / histidinol-phosphatase: R2APBS1_1367; histidinol-phosphatase: R2APBS1_0871.
(9) L-Histidinol <=> L-Histidinal. L-Histidinol + NAD+ <=> L-Histidinal + NADH + H+ (R03012, EC 1.1.1.23). Catalysed by histidinol dehydrogenase: R2APBS1_1365.
(10) L-Histidinal <=> L-Histidine. L-Histidinal + H2O + NAD+ <=> L-Histidine + NADH + H+ (R01163, EC 1.1.1.23). Catalysed by histidinol dehydrogenase: R2APBS1_1365.

Riboflavin biosynthesis, plants and bacteria, GTP => riboflavin/FMN/FAD (module M00125, complete in this genome):
(1) GTP <=> 2,5-Diamino-6-(5-phospho-D-ribosylamino)pyrimidin-4(3H)-one. GTP + 4 H2O <=> Formate + 2,5-Diamino-6-(5-phospho-D-ribosylamino)pyrimidin-4(3H)-one + 2 Orthophosphate (R00425, EC 3.5.4.25). Catalysed by 3,4-dihydroxy 2-butanone 4-phosphate synthase / GTP cyclohydrolase II: R2APBS1_0777.
(2) 2,5-Diamino-6-(5-phospho-D-ribosylamino)pyrimidin-4(3H)-one <=> 5-Amino-6-(5'-phosphoribosylamino)uracil. 2,5-Diamino-6-(5-phospho-D-ribosylamino)pyrimidin-4(3H)-one + H2O <=> 5-Amino-6-(5'-phosphoribosylamino)uracil + Ammonia (R03459, EC 3.5.4.26). Catalysed by diaminohydroxyphosphoribosylaminopyrimidine deaminase / 5-amino-6-(5-phosphoribosylamino)uracil reductase: R2APBS1_0773.
(3) 5-Amino-6-(5'-phosphoribosylamino)uracil <=> 5-Amino-6-(5'-phospho-D-ribitylamino)uracil. 5-Amino-6-(5'-phospho-D-ribitylamino)uracil + NADP+ <=> 5-Amino-6-(5'-phosphoribosylamino)uracil + NADPH + H+ (R03458, EC 1.1.1.193). Catalysed by diaminohydroxyphosphoribosylaminopyrimidine deaminase / 5-amino-6-(5-phosphoribosylamino)uracil reductase: R2APBS1_0773.
(4) 5-Amino-6-(5'-phospho-D-ribitylamino)uracil <=> 5-Amino-6-(1-D-ribitylamino)uracil. 5-Amino-6-(5'-phospho-D-ribitylamino)uracil + H2O <=> 5-Amino-6-(1-D-ribitylamino)uracil + Orthophosphate (R07280, EC 3.1.3.104). Catalysed by FMN hydrolase / 5-amino-6-(5-phospho-D-ribitylamino)uracil phosphatase: R2APBS1_0412.
(5) New starting compound: D-Ribulose 5-phosphate <=> L-3,4-Dihydroxybutan-2-one 4-phosphate. D-Ribulose 5-phosphate <=> L-3,4-Dihydroxybutan-2-one 4-phosphate + Formate (R07281, EC 4.1.99.12). Catalysed by 3,4-dihydroxy 2-butanone 4-phosphate synthase / GTP cyclohydrolase II: R2APBS1_0777.
(6) 5-Amino-6-(1-D-ribitylamino)uracil + L-3,4-Dihydroxybutan-2-one 4-phosphate <=> 6,7-Dimethyl-8-(D-ribityl)lumazine. 5-Amino-6-(1-D-ribitylamino)uracil + L-3,4-Dihydroxybutan-2-one 4-phosphate <=> 6,7-Dimethyl-8-(D-ribityl)lumazine + 2 H2O + Orthophosphate (R04457, EC 2.5.1.78). Catalysed by 6,7-dimethyl-8-ribityllumazine synthase: R2APBS1_0779.
(7) 6,7-Dimethyl-8-(D-ribityl)lumazine <=> Riboflavin. 2 6,7-Dimethyl-8-(D-ribityl)lumazine <=> Riboflavin + 5-Amino-6-(1-D-ribitylamino)uracil (R00066, EC 2.5.1.9). Catalysed by riboflavin synthase: R2APBS1_0776.
(8) Riboflavin <=> FMN. ATP + Riboflavin <=> ADP + FMN (R00549, EC 2.7.1.26). Catalysed by riboflavin kinase / FMN adenylyltransferase: R2APBS1_1237.
(9) FMN <=> FAD. ATP + FMN <=> Diphosphate + FAD (R00161, EC 2.7.7.2). Catalysed by riboflavin kinase / FMN adenylyltransferase: R2APBS1_1237.

C5 isoprenoid biosynthesis, non-mevalonate pathway (module M00096, complete in this genome):
(1) D-Glyceraldehyde 3-phosphate + Pyruvate <=> 1-Deoxy-D-xylulose 5-phosphate. Pyruvate + D-Glyceraldehyde 3-phosphate <=> 1-Deoxy-D-xylulose 5-phosphate + CO2 (R05636, EC 2.2.1.7). Catalysed by 1-deoxy-D-xylulose-5-phosphate synthase: R2APBS1_3232.
(2) 1-Deoxy-D-xylulose 5-phosphate <=> 2-C-Methyl-D-erythritol 4-phosphate. 2-C-Methyl-D-erythritol 4-phosphate + NADP+ <=> 1-Deoxy-D-xylulose 5-phosphate + NADPH + H+ (R05688, EC 1.1.1.267). Catalysed by 1-deoxy-D-xylulose-5-phosphate reductoisomerase: R2APBS1_1036.
(3) 2-C-Methyl-D-erythritol 4-phosphate <=> 4-(Cytidine 5'-diphospho)-2-C-methyl-D-erythritol. 2-C-Methyl-D-erythritol 4-phosphate + CTP <=> 4-(Cytidine 5'-diphospho)-2-C-methyl-D-erythritol + Diphosphate (R05633, EC 2.7.7.60). Catalysed by 2-C-methyl-D-erythritol 4-phosphate cytidylyltransferase: R2APBS1_2288.
(4) 4-(Cytidine 5'-diphospho)-2-C-methyl-D-erythritol <=> 2-Phospho-4-(cytidine 5'-diphospho)-2-C-methyl-D-erythritol. 4-(Cytidine 5'-diphospho)-2-C-methyl-D-erythritol + ATP <=> 2-Phospho-4-(cytidine 5'-diphospho)-2-C-methyl-D-erythritol + ADP (R05634, EC 2.7.1.148). Catalysed by 4-diphosphocytidyl-2-C-methyl-D-erythritol kinase: R2APBS1_0952.
(5) 2-Phospho-4-(cytidine 5'-diphospho)-2-C-methyl-D-erythritol <=> 2-C-Methyl-D-erythritol 2,4-cyclodiphosphate. 2-Phospho-4-(cytidine 5'-diphospho)-2-C-methyl-D-erythritol <=> 2-C-Methyl-D-erythritol 2,4-cyclodiphosphate + CMP (R05637, EC 4.6.1.12). Catalysed by 2-C-methyl-D-erythritol 2,4-cyclodiphosphate synthase: R2APBS1_2287.
(6) 2-C-Methyl-D-erythritol 2,4-cyclodiphosphate <=> 1-Hydroxy-2-methyl-2-butenyl 4-diphosphate. 2-C-Methyl-D-erythritol 2,4-cyclodiphosphate + 2 Reduced ferredoxin <=> 1-Hydroxy-2-methyl-2-butenyl 4-diphosphate + H2O + 2 Oxidized ferredoxin (R08689, EC 1.17.7.1). Catalysed by (E)-4-hydroxy-3-methylbut-2-enyl-diphosphate synthase: R2APBS1_2183. Alternatively: 1-Hydroxy-2-methyl-2-butenyl 4-diphosphate + H2O + Oxidized flavodoxin <=> 2-C-Methyl-D-erythritol 2,4-cyclodiphosphate + Reduced flavodoxin (R10859, EC 1.17.7.3). Catalysed by (E)-4-hydroxy-3-methylbut-2-enyl-diphosphate synthase: R2APBS1_2183.
(7) 1-Hydroxy-2-methyl-2-butenyl 4-diphosphate <=> Isopentenyl diphosphate. 1-Hydroxy-2-methyl-2-butenyl 4-diphosphate + 2 Reduced ferredoxin + 2 H+ <=> Isopentenyl diphosphate + 2 Oxidized ferredoxin + H2O (R05884, EC 1.17.7.4). Catalysed by 4-hydroxy-3-methylbut-2-en-1-yl diphosphate reductase: R2APBS1_1240.
(8) Isopentenyl diphosphate <=> Dimethylallyl diphosphate (R01123, EC 5.3.3.2). Catalysed by isopentenyl-diphosphate Delta-isomerase: R2APBS1_3948.

Siroheme biosynthesis, glutamyl-tRNA => siroheme (module M00846, complete in this genome):
(1) L-Glutamyl-tRNA(Glu) <=> (S)-4-Amino-5-oxopentanoate. Reaction R04109 (R2APBS1_0949), as in step 2 of module M00121.
(2) (S)-4-Amino-5-oxopentanoate <=> 5-Aminolevulinate. Reaction R02272 (R2APBS1_0384), as in step 3 of module M00121.
(3) 5-Aminolevulinate <=> Porphobilinogen. Reaction R00036 (R2APBS1_3540), as in step 4 of module M00121.
(4) Porphobilinogen <=> Hydroxymethylbilane. Reaction R00084 (R2APBS1_3913), as in step 5 of module M00121.
(5) Hydroxymethylbilane <=> Uroporphyrinogen III. Reaction R03165 (R2APBS1_0326), as in step 6 of module M00121.
(6) Uroporphyrinogen III <=> Precorrin 2. 2 S-Adenosyl-L-methionine + Uroporphyrinogen III <=> 2 S-Adenosyl-L-homocysteine + Precorrin 2 (R03194, EC 2.1.1.107). Catalysed by uroporphyrin-III C-methyltransferase / precorrin-2 dehydrogenase / sirohydrochlorin ferrochelatase: R2APBS1_1503; uroporphyrin-III C-methyltransferase: R2APBS1_0327.
(7) Precorrin 2 <=> Sirohydrochlorin. Precorrin 2 + NAD+ <=> Sirohydrochlorin + NADH + H+ (R03947, EC 1.3.1.76). Catalysed by uroporphyrin-III C-methyltransferase / precorrin-2 dehydrogenase / sirohydrochlorin ferrochelatase: R2APBS1_1503.
(8) Sirohydrochlorin <=> Siroheme. Siroheme + 2 H+ <=> Fe2+ + Sirohydrochlorin (R02864, EC 4.99.1.4). Catalysed by uroporphyrin-III C-methyltransferase / precorrin-2 dehydrogenase / sirohydrochlorin ferrochelatase: R2APBS1_1503.

Shikimate pathway, phosphoenolpyruvate + erythrose-4P => chorismate (module M00022, complete in this genome):
(1) Phosphoenolpyruvate + D-Erythrose 4-phosphate <=> 2-Dehydro-3-deoxy-D-arabino-heptonate 7-phosphate. Phosphoenolpyruvate + D-Erythrose 4-phosphate + H2O <=> 2-Dehydro-3-deoxy-D-arabino-heptonate 7-phosphate + Orthophosphate (R01826, EC 2.5.1.54). Catalysed by 3-deoxy-7-phosphoheptulonate synthase: R2APBS1_1005, R2APBS1_1140.
(2) 2-Dehydro-3-deoxy-D-arabino-heptonate 7-phosphate <=> 3-Dehydroquinate. 2-Dehydro-3-deoxy-D-arabino-heptonate 7-phosphate <=> 3-Dehydroquinate + Orthophosphate (R03083, EC 4.2.3.4). Catalysed by 3-dehydroquinate synthase: R2APBS1_0837.
(3) 3-Dehydroquinate <=> 3-Dehydroshikimate. 3-Dehydroquinate <=> 3-Dehydroshikimate + H2O (R03084, EC 4.2.1.10). Catalysed by 3-dehydroquinate dehydratase II: R2APBS1_0341.
(4) 3-Dehydroshikimate <=> Shikimate. Shikimate + NADP+ <=> 3-Dehydroshikimate + NADPH + H+ (R02413, EC 1.1.1.25). Catalysed by shikimate dehydrogenase: R2APBS1_3941.
(5) Shikimate <=> Shikimate 3-phosphate. ATP + Shikimate <=> ADP + Shikimate 3-phosphate (R02412, EC 2.7.1.71). Catalysed by shikimate kinase: R2APBS1_0838.
(6) Shikimate 3-phosphate <=> 5-O-(1-Carboxyvinyl)-3-phosphoshikimate. Phosphoenolpyruvate + Shikimate 3-phosphate <=> Orthophosphate + 5-O-(1-Carboxyvinyl)-3-phosphoshikimate (R03460, EC 2.5.1.19). Catalysed by 3-phosphoshikimate 1-carboxyvinyltransferase: R2APBS1_1615.
(7) 5-O-(1-Carboxyvinyl)-3-phosphoshikimate <=> Chorismate. 5-O-(1-Carboxyvinyl)-3-phosphoshikimate <=> Chorismate + Orthophosphate (R01714, EC 4.2.3.5). Catalysed by chorismate synthase: R2APBS1_1341.

Tryptophan biosynthesis, chorismate => tryptophan (module M00023, complete in this genome):
(1) Chorismate <=> Anthranilate. Chorismate + Ammonia <=> Anthranilate + Pyruvate + H2O (R00985, EC 4.1.3.27). Catalysed by anthranilate synthase component I: R2APBS1_3429; anthranilate synthase component II: R2APBS1_3397. Alternatively: Chorismate + L-Glutamine <=> Anthranilate + Pyruvate + L-Glutamate (R00986, EC 4.1.3.27). Catalysed by anthranilate synthase component I: R2APBS1_3429; anthranilate synthase component II: R2APBS1_3397.
(2) Anthranilate <=> N-(5-Phospho-D-ribosyl)anthranilate. N-(5-Phospho-D-ribosyl)anthranilate + Diphosphate <=> Anthranilate + 5-Phospho-alpha-D-ribose 1-diphosphate (R01073, EC 2.4.2.18). Catalysed by anthranilate phosphoribosyltransferase: R2APBS1_3396.
(3) N-(5-Phospho-D-ribosyl)anthranilate <=> 1-(2-Carboxyphenylamino)-1-deoxy-D-ribulose 5-phosphate (R03509, EC 5.3.1.24). Catalysed by phosphoribosylanthranilate isomerase: R2APBS1_1347.
(4) 1-(2-Carboxyphenylamino)-1-deoxy-D-ribulose 5-phosphate <=> Indoleglycerol phosphate. 1-(2-Carboxyphenylamino)-1-deoxy-D-ribulose 5-phosphate <=> Indoleglycerol phosphate + CO2 + H2O (R03508, EC 4.1.1.48). Catalysed by indole-3-glycerol phosphate synthase: R2APBS1_3395.
(5) Indoleglycerol phosphate <=> L-Tryptophan. L-Serine + Indoleglycerol phosphate <=> L-Tryptophan + D-Glyceraldehyde 3-phosphate + H2O (R02722, EC 4.2.1.20). Catalysed by tryptophan synthase alpha chain: R2APBS1_1350; tryptophan synthase beta chain: R2APBS1_1349.

Glyoxylate cycle (module M00012, complete in this genome):
(1) Acetyl-CoA + Oxaloacetate <=> Citrate. Citrate + CoA <=> Acetyl-CoA + H2O + Oxaloacetate (R00351, EC 2.3.3.1, 2.3.3.5). Catalysed by citrate synthase: R2APBS1_3347; 2-methylcitrate synthase: R2APBS1_1547.
(2) Citrate <=> cis-Aconitate. Citrate <=> cis-Aconitate + H2O (R01325, EC 4.2.1.3). Catalysed by aconitate hydratase A / 2-methylisocitrate dehydratase: R2APBS1_1528.
(3) cis-Aconitate <=> Isocitrate. Isocitrate <=> cis-Aconitate + H2O (R01900, EC 4.2.1.3). Catalysed by aconitate hydratase A / 2-methylisocitrate dehydratase: R2APBS1_1528.
(4) Isocitrate <=> Glyoxylate. Isocitrate <=> Succinate + Glyoxylate (R00479, EC 4.1.3.1). Catalysed by isocitrate/methylisocitrate lyase: R2APBS1_3601.
(5) Acetyl-CoA + Glyoxylate <=> (S)-Malate. (S)-Malate + CoA <=> Acetyl-CoA + H2O + Glyoxylate (R00472, EC 2.3.3.9). Catalysed by malate synthase: R2APBS1_3600.
(6) (S)-Malate <=> Oxaloacetate. (S)-Malate + NAD+ <=> Oxaloacetate + NADH + H+ (R00342, EC 1.1.1.37). Catalysed by malate dehydrogenase: R2APBS1_1541.

Threonine biosynthesis, aspartate => homoserine => threonine (module M00018, complete in this genome):
(1) L-Aspartate <=> 4-Phospho-L-aspartate. ATP + L-Aspartate <=> ADP + 4-Phospho-L-aspartate (R00480, EC 2.7.2.4). Catalysed by bifunctional diaminopimelate decarboxylase / aspartate kinase: R2APBS1_3192.
(2) 4-Phospho-L-aspartate <=> L-Aspartate 4-semialdehyde. L-Aspartate 4-semialdehyde + Orthophosphate + NADP+ <=> 4-Phospho-L-aspartate + NADPH + H+ (R02291, EC 1.2.1.11). Catalysed by aspartate-semialdehyde dehydrogenase: R2APBS1_1343.
(3) L-Aspartate 4-semialdehyde <=> L-Homoserine. L-Homoserine + NAD+ <=> L-Aspartate 4-semialdehyde + NADH + H+ (R01773, EC 1.1.1.3). Catalysed by homoserine dehydrogenase: R2APBS1_0634, R2APBS1_3647. Alternatively: L-Homoserine + NADP+ <=> L-Aspartate 4-semialdehyde + NADPH + H+ (R01775, EC 1.1.1.3). Catalysed by homoserine dehydrogenase: R2APBS1_0634, R2APBS1_3647.
(4) L-Homoserine <=> O-Phospho-L-homoserine. ATP + L-Homoserine <=> ADP + O-Phospho-L-homoserine (R01771, EC 2.7.1.39). Catalysed by homoserine kinase: R2APBS1_3648.
(5) O-Phospho-L-homoserine <=> L-Threonine. O-Phospho-L-homoserine + H2O <=> L-Threonine + Orthophosphate (R01466, EC 4.2.3.1). Catalysed by threonine synthase: R2APBS1_3649.

Pantothenate biosynthesis, valine/L-aspartate => pantothenate (module M00119, complete in this genome):
(1) L-Valine <=> 3-Methyl-2-oxobutanoic acid. Reaction R01214 (R2APBS1_3305, R2APBS1_3652), as in step 5 of module M00019.
(2) 3-Methyl-2-oxobutanoic acid <=> 2-Dehydropantoate. 5,10-Methylenetetrahydrofolate + 3-Methyl-2-oxobutanoic acid + H2O <=> Tetrahydrofolate + 2-Dehydropantoate (R01226, EC 2.1.2.11). Catalysed by 3-methyl-2-oxobutanoate hydroxymethyltransferase: R2APBS1_2592.
(3) 2-Dehydropantoate <=> (R)-Pantoate. (R)-Pantoate + NADP+ <=> 2-Dehydropantoate + NADPH + H+ (R02472, EC 1.1.1.169). Catalysed by 2-dehydropantoate 2-reductase: R2APBS1_1079.
(4) New starting compound: L-Aspartate <=> beta-Alanine. L-Aspartate <=> beta-Alanine + CO2 (R00489, EC 4.1.1.11). Catalysed by aspartate 1-decarboxylase: R2APBS1_2590.
(5) (R)-Pantoate + beta-Alanine <=> Pantothenate. ATP + (R)-Pantoate + beta-Alanine <=> AMP + Diphosphate + Pantothenate (R02473, EC 6.3.2.1). Catalysed by pantoate--beta-alanine ligase: R2APBS1_2591.

Leucine biosynthesis, 2-oxoisovalerate => 2-oxoisocaproate (module M00432, complete in this genome):
(1) 3-Methyl-2-oxobutanoic acid + Acetyl-CoA <=> alpha-Isopropylmalate. alpha-Isopropylmalate + CoA <=> Acetyl-CoA + 3-Methyl-2-oxobutanoic acid + H2O (R01213, EC 2.3.3.13). Catalysed by 2-isopropylmalate synthase: R2APBS1_3651.
(2) alpha-Isopropylmalate <=> (2R,3S)-3-Isopropylmalate. alpha-Isopropylmalate <=> 2-Isopropylmaleate + H2O (R03968, EC 4.2.1.33). Catalysed by 3-isopropylmalate/(R)-2-methylmalate dehydratase large subunit: R2APBS1_3653; 3-isopropylmalate/(R)-2-methylmalate dehydratase small subunit: R2APBS1_3654. Then: (2R,3S)-3-Isopropylmalate <=> 2-Isopropylmaleate + H2O (R04001, EC 4.2.1.33). Catalysed by 3-isopropylmalate/(R)-2-methylmalate dehydratase large subunit: R2APBS1_3653; 3-isopropylmalate/(R)-2-methylmalate dehydratase small subunit: R2APBS1_3654.
(3) (2R,3S)-3-Isopropylmalate => 4-Methyl-2-oxopentanoate. (2R,3S)-3-Isopropylmalate + NAD+ <=> (2S)-2-Isopropyl-3-oxosuccinate + NADH + H+ (R04426, EC 1.1.1.85). Catalysed by 3-isopropylmalate dehydrogenase: R2APBS1_3655. Then: 4-Methyl-2-oxopentanoate + CO2 <=> (2S)-2-Isopropyl-3-oxosuccinate (R01652). Non-enzymatic.

dTDP-L-Rha biosynthesis, Glc-1P => dTDP-L-Rha (module M00793, complete in this genome):
(1) D-Glucose 1-phosphate <=> dTDP-glucose. dTTP + D-Glucose 1-phosphate <=> Diphosphate + dTDP-glucose (R02328, EC 2.7.7.24). Catalysed by glucose-1-phosphate thymidylyltransferase: R2APBS1_0573.
(2) dTDP-glucose <=> dTDP-4-oxo-6-deoxy-D-glucose. dTDP-glucose <=> dTDP-4-oxo-6-deoxy-D-glucose + H2O (R06513, EC 4.2.1.46). Catalysed by dTDP-glucose 4,6-dehydratase: R2APBS1_0574.
(3) dTDP-4-oxo-6-deoxy-D-glucose <=> dTDP-4-dehydro-beta-L-rhamnose (R06514, EC 5.1.3.13). Catalysed by dTDP-4-dehydrorhamnose 3,5-epimerase: R2APBS1_0572.
(4) dTDP-4-dehydro-beta-L-rhamnose <=> dTDP-L-rhamnose. dTDP-L-rhamnose + NADP+ <=> dTDP-4-dehydro-beta-L-rhamnose + NADPH + H+ (R02777, EC 1.1.1.133). Catalysed by dTDP-4-dehydrorhamnose reductase: R2APBS1_0571.

Phenylalanine biosynthesis, chorismate => phenylpyruvate => phenylalanine (module M00024, complete in this genome):
(1) Chorismate <=> Prephenate (R01715, EC 5.4.99.5). Catalysed by chorismate mutase / prephenate dehydratase: R2APBS1_1614.
(2) Prephenate <=> Phenylpyruvate. Prephenate <=> Phenylpyruvate + H2O + CO2 (R01373, EC 4.2.1.51). Catalysed by chorismate mutase / prephenate dehydratase: R2APBS1_1614.
(3) Phenylpyruvate <=> L-Phenylalanine. L-Phenylalanine + 2-Oxoglutarate <=> Phenylpyruvate + L-Glutamate (R00694, EC 2.6.1.1, 2.6.1.57, 2.6.1.9). Catalysed by aspartate aminotransferase: R2APBS1_1540; histidinol-phosphate aminotransferase: R2APBS1_1366; aromatic-amino-acid transaminase: R2APBS1_3581.

C10-C20 isoprenoid biosynthesis, bacteria (module M00364, complete in this genome):
(1) Dimethylallyl diphosphate + Isopentenyl diphosphate <=> Geranyl diphosphate. Dimethylallyl diphosphate + Isopentenyl diphosphate <=> Diphosphate + Geranyl diphosphate (R01658, EC 2.5.1.1). Catalysed by farnesyl diphosphate synthase: R2APBS1_1020.
(2) Geranyl diphosphate + Isopentenyl diphosphate <=> trans,trans-Farnesyl diphosphate. Geranyl diphosphate + Isopentenyl diphosphate <=> Diphosphate + trans,trans-Farnesyl diphosphate (R02003, EC 2.5.1.10). Catalysed by farnesyl diphosphate synthase: R2APBS1_1020.
(3) trans,trans-Farnesyl diphosphate + Isopentenyl diphosphate <=> Geranylgeranyl diphosphate. Reaction R02061. No gene is listed for this step.

Ubiquinone biosynthesis, prokaryotes, chorismate (+ polyprenyl-PP) => ubiquinol (module M00117, partly present):
(1) Chorismate <=> 4-Hydroxybenzoate. 4-Hydroxybenzoate + Pyruvate <=> Chorismate (R01302, EC 4.1.3.40). Catalysed by chorismate lyase / 3-hydroxybenzoate synthase: R2APBS1_3770.
(2) 4-Hydroxybenzoate + all-trans-Polyprenyl diphosphate <=> 4-Hydroxy-3-polyprenylbenzoate. all-trans-Polyprenyl diphosphate + 4-Hydroxybenzoate <=> 4-Hydroxy-3-polyprenylbenzoate + Diphosphate (R05000, EC 2.5.1.39). Catalysed by 4-hydroxybenzoate polyprenyltransferase: R2APBS1_3662.
(3) 4-Hydroxy-3-polyprenylbenzoate <=> 2-Polyprenylphenol. Reaction R04985. No gene is listed for this step.
(4) 2-Polyprenylphenol <=> 2-Polyprenyl-6-hydroxyphenol. 2-Polyprenylphenol + NADPH + H+ + Oxygen <=> 2-Polyprenyl-6-hydroxyphenol + NADP+ + H2O (R08768, EC 1.14.13.240). Catalysed by 2-polyprenylphenol 6-hydroxylase: R2APBS1_3248.
